One subsystem of NbombycisCQ1 (maureencarey/paradigm), a genome-scale metabolic model of an organism or community that the file does not name: 46 reactions and 8 genes.
The model file names no subsystems; reactions are grouped by the subsystem or pathway that their identifiers have in BiGG, VMH, KEGG or MetaCyc, so a group may be only a fragment of its pathway.

1. Cellobiose transport via PEPPyr PTS
   Cellobiose [extracellular] + Phosphoenolpyruvate [cytoplasm] -> 6-Phospho-beta-D-glucosyl-(1,4)-D-glucose [cytoplasm] + Pyruvate [cytoplasm]

2. Phosphatidylethanolamine transport via ABC system (n-C14:0, periplasm)
   ATP [cytoplasm] + H2O [cytoplasm] + Phosphatidylethanolamine (ditetradecanoyl, n-C14:0) [cytoplasm] -> ADP [cytoplasm] + H+ [cytoplasm] + Phosphatidylethanolamine (ditetradecanoyl, n-C14:0) [extracellular] + Phosphate [cytoplasm]
   Genes: NBO_423g0006-t26_1-p1 or NBO_508g0012-t26_1-p1 or NBO_508g0013-t26_1-p1 or NBO_63g0008-t26_1-p1

3. Phosphatidylglycerol transport via ABC system (n-C16:0, periplasm)
   ATP [cytoplasm] + H2O [cytoplasm] + Phosphatidylglycerol (dihexadecanoyl, n-C16:0) [cytoplasm] -> ADP [cytoplasm] + H+ [cytoplasm] + Phosphatidylglycerol (dihexadecanoyl, n-C16:0) [extracellular] + Phosphate [cytoplasm]
   Genes: NBO_423g0006-t26_1-p1 or NBO_508g0012-t26_1-p1 or NBO_508g0013-t26_1-p1 or NBO_63g0008-t26_1-p1

4. Phosphatidylglycerophosphate transport via ABC system (n-C12:0, periplasm)
   ATP [cytoplasm] + H2O [cytoplasm] + Phosphatidylglycerophosphate (didodecanoyl, n-C12:0) [cytoplasm] -> ADP [cytoplasm] + H+ [cytoplasm] + Phosphatidylglycerophosphate (didodecanoyl, n-C12:0) [extracellular] + Phosphate [cytoplasm]
   Genes: NBO_423g0006-t26_1-p1 or NBO_508g0012-t26_1-p1 or NBO_508g0013-t26_1-p1 or NBO_63g0008-t26_1-p1

5. Phosphatidylglycerophosphate transport via ABC system (n-C14:1, periplasm)
   ATP [cytoplasm] + H2O [cytoplasm] + Phosphatidylglycerophosphate (ditetradec-7-enoyl, n-C14:1) [cytoplasm] -> ADP [cytoplasm] + H+ [cytoplasm] + Phosphatidylglycerophosphate (ditetradec-7-enoyl, n-C14:1) [extracellular] + Phosphate [cytoplasm]
   Genes: NBO_423g0006-t26_1-p1 or NBO_508g0012-t26_1-p1 or NBO_508g0013-t26_1-p1 or NBO_63g0008-t26_1-p1

6. Phosphatidate transport via ABC system (n-C12:0, periplasm)
   ATP [cytoplasm] + H2O [cytoplasm] + 1,2-didodecanoyl-sn-glycerol 3-phosphate [cytoplasm] -> ADP [cytoplasm] + H+ [cytoplasm] + 1,2-didodecanoyl-sn-glycerol 3-phosphate [extracellular] + Phosphate [cytoplasm]
   Genes: NBO_423g0006-t26_1-p1 or NBO_508g0012-t26_1-p1 or NBO_508g0013-t26_1-p1 or NBO_63g0008-t26_1-p1

7. KDO(2)-lipid IV A transport via ABC system (periplasm)
   ATP [cytoplasm] + H2O [cytoplasm] + KDO(2)-lipid IV(A) [cytoplasm] -> ADP [cytoplasm] + H+ [cytoplasm] + KDO(2)-lipid IV(A) [extracellular] + Phosphate [cytoplasm]
   Genes: NBO_423g0006-t26_1-p1 or NBO_508g0012-t26_1-p1 or NBO_508g0013-t26_1-p1 or NBO_63g0008-t26_1-p1

8. Phosphatidate transport via ABC system (n-C18:0, periplasm)
   ATP [cytoplasm] + H2O [cytoplasm] + 1,2-dioctadecanoyl-sn-glycerol 3-phosphate [cytoplasm] -> ADP [cytoplasm] + H+ [cytoplasm] + 1,2-dioctadecanoyl-sn-glycerol 3-phosphate [extracellular] + Phosphate [cytoplasm]
   Genes: NBO_423g0006-t26_1-p1 or NBO_508g0012-t26_1-p1 or NBO_508g0013-t26_1-p1 or NBO_63g0008-t26_1-p1

9. Phosphatidate transport via ABC system (n-C18:1, periplasm)
   ATP [cytoplasm] + H2O [cytoplasm] + 1,2-dioctadec-11-enoyl-sn-glycerol 3-phosphate [cytoplasm] -> ADP [cytoplasm] + H+ [cytoplasm] + 1,2-dioctadec-11-enoyl-sn-glycerol 3-phosphate [extracellular] + Phosphate [cytoplasm]
   Genes: NBO_423g0006-t26_1-p1 or NBO_508g0012-t26_1-p1 or NBO_508g0013-t26_1-p1 or NBO_63g0008-t26_1-p1

10. Phosphatidylserine transport via ABC system (n-C18:1, periplasm)
   ATP [cytoplasm] + H2O [cytoplasm] + Phosphatidylserine (dioctadec-11-enoyl, n-C18:1) [cytoplasm] -> ADP [cytoplasm] + H+ [cytoplasm] + Phosphate [cytoplasm] + Phosphatidylserine (dioctadec-11-enoyl, n-C18:1) [extracellular]
   Genes: NBO_508g0013-t26_1-p1

11. Phosphatidylethanolamine transport via ABC system (n-C12:0, periplasm)
   ATP [cytoplasm] + H2O [cytoplasm] + Phosphatidylethanolamine (didodecanoyl, n-C12:0) [cytoplasm] -> ADP [cytoplasm] + H+ [cytoplasm] + Phosphatidylethanolamine (didodecanoyl, n-C12:0) [extracellular] + Phosphate [cytoplasm]
   Genes: NBO_423g0006-t26_1-p1 or NBO_508g0012-t26_1-p1 or NBO_508g0013-t26_1-p1 or NBO_63g0008-t26_1-p1

12. Phosphatidylethanolamine transport via ABC system (n-C18:0, periplasm)
   ATP [cytoplasm] + H2O [cytoplasm] + Phosphatidylethanolamine (dioctadecanoyl, n-C18:0) [cytoplasm] -> ADP [cytoplasm] + H+ [cytoplasm] + Phosphatidylethanolamine (dioctadecanoyl, n-C18:0) [extracellular] + Phosphate [cytoplasm]
   Genes: NBO_423g0006-t26_1-p1 or NBO_508g0012-t26_1-p1 or NBO_508g0013-t26_1-p1 or NBO_63g0008-t26_1-p1

13. Phosphatidylethanolamine transport via ABC system (n-C18:1, periplasm)
   ATP [cytoplasm] + H2O [cytoplasm] + Phosphatidylethanolamine (dioctadec-11-enoyl, n-C18:1) [cytoplasm] -> ADP [cytoplasm] + H+ [cytoplasm] + Phosphatidylethanolamine (dioctadec-11-enoyl, n-C18:1) [extracellular] + Phosphate [cytoplasm]
   Genes: NBO_423g0006-t26_1-p1 or NBO_508g0012-t26_1-p1 or NBO_508g0013-t26_1-p1 or NBO_63g0008-t26_1-p1

14. Phosphatidylglycerol transport via ABC system (n-C14:1, periplasm)
   ATP [cytoplasm] + H2O [cytoplasm] + Phosphatidylglycerol (ditetradec-7-enoyl, n-C14:1) [cytoplasm] -> ADP [cytoplasm] + H+ [cytoplasm] + Phosphatidylglycerol (ditetradec-7-enoyl, n-C14:1) [extracellular] + Phosphate [cytoplasm]
   Genes: NBO_423g0006-t26_1-p1 or NBO_508g0012-t26_1-p1 or NBO_508g0013-t26_1-p1 or NBO_63g0008-t26_1-p1

15. Phosphatidylglycerol transport via ABC system (n-C18:0, periplasm)
   ATP [cytoplasm] + H2O [cytoplasm] + Phosphatidylglycerol (dioctadecanoyl, n-C18:0) [cytoplasm] -> ADP [cytoplasm] + H+ [cytoplasm] + Phosphatidylglycerol (dioctadecanoyl, n-C18:0) [extracellular] + Phosphate [cytoplasm]
   Genes: NBO_423g0006-t26_1-p1 or NBO_508g0012-t26_1-p1 or NBO_508g0013-t26_1-p1 or NBO_63g0008-t26_1-p1

16. Phosphatidylglycerophosphate transport via ABC system (n-C14:0, periplasm)
   ATP [cytoplasm] + H2O [cytoplasm] + Phosphatidylglycerophosphate (ditetradecanoyl, n-C14:0) [cytoplasm] -> ADP [cytoplasm] + H+ [cytoplasm] + Phosphatidylglycerophosphate (ditetradecanoyl, n-C14:0) [extracellular] + Phosphate [cytoplasm]
   Genes: NBO_423g0006-t26_1-p1 or NBO_508g0012-t26_1-p1 or NBO_508g0013-t26_1-p1 or NBO_63g0008-t26_1-p1

17. Phosphatidate transport via ABC system (n-C16:1, periplasm)
   ATP [cytoplasm] + H2O [cytoplasm] + 1,2-dihexadec-9-enoyl-sn-glycerol 3-phosphate [cytoplasm] -> ADP [cytoplasm] + H+ [cytoplasm] + 1,2-dihexadec-9-enoyl-sn-glycerol 3-phosphate [extracellular] + Phosphate [cytoplasm]
   Genes: NBO_423g0006-t26_1-p1 or NBO_508g0012-t26_1-p1 or NBO_508g0013-t26_1-p1 or NBO_63g0008-t26_1-p1

18. Phosphatidylethanolamine transport via ABC system (n-C14:1, periplasm)
   ATP [cytoplasm] + H2O [cytoplasm] + Phosphatidylethanolamine (ditetradec-7-enoyl, n-C14:1) [cytoplasm] -> ADP [cytoplasm] + H+ [cytoplasm] + Phosphatidylethanolamine (ditetradec-7-enoyl, n-C14:1) [extracellular] + Phosphate [cytoplasm]
   Genes: NBO_423g0006-t26_1-p1 or NBO_508g0012-t26_1-p1 or NBO_508g0013-t26_1-p1 or NBO_63g0008-t26_1-p1

19. Cellobiose transport via PEPPyr  periplasm
   Cellobiose [extracellular] + Phosphoenolpyruvate [cytoplasm] -> Cellobiose 6 phosphate [cytoplasm] + Pyruvate [cytoplasm]
   Genes: NBO_189g0001-t26_1-p1

20. Phosphatidylglycerol transport via ABC system (n-C16:1, periplasm)
   ATP [cytoplasm] + H2O [cytoplasm] + Phosphatidylglycerol (dihexadec-9-enoyl, n-C16:1) [cytoplasm] -> ADP [cytoplasm] + H+ [cytoplasm] + Phosphatidylglycerol (dihexadec-9-enoyl, n-C16:1) [extracellular] + Phosphate [cytoplasm]
   Genes: NBO_423g0006-t26_1-p1 or NBO_508g0012-t26_1-p1 or NBO_508g0013-t26_1-p1 or NBO_63g0008-t26_1-p1

21. Phosphatidylglycerophosphate transport via ABC system (n-C16:0, periplasm)
   ATP [cytoplasm] + H2O [cytoplasm] + Phosphatidylglycerophosphate (dihexadecanoyl, n-C16:0) [cytoplasm] -> ADP [cytoplasm] + H+ [cytoplasm] + Phosphatidylglycerophosphate (dihexadecanoyl, n-C16:0) [extracellular] + Phosphate [cytoplasm]
   Genes: NBO_423g0006-t26_1-p1 or NBO_508g0012-t26_1-p1 or NBO_508g0013-t26_1-p1 or NBO_63g0008-t26_1-p1

22. Phosphatidylglycerophosphate transport via ABC system (n-C18:1, periplasm)
   ATP [cytoplasm] + H2O [cytoplasm] + Phosphatidylglycerophosphate (dioctadec-11-enoyl, n-C18:1) [cytoplasm] -> ADP [cytoplasm] + H+ [cytoplasm] + Phosphatidylglycerophosphate (dioctadec-11-enoyl, n-C18:1) [extracellular] + Phosphate [cytoplasm]
   Genes: NBO_423g0006-t26_1-p1 or NBO_508g0012-t26_1-p1 or NBO_508g0013-t26_1-p1 or NBO_63g0008-t26_1-p1

23. Phosphatidate transport via ABC system (n-C14:1, periplasm)
   ATP [cytoplasm] + H2O [cytoplasm] + 1,2-ditetradec-7-enoyl-sn-glycerol 3-phosphate [cytoplasm] -> ADP [cytoplasm] + H+ [cytoplasm] + 1,2-ditetradec-7-enoyl-sn-glycerol 3-phosphate [extracellular] + Phosphate [cytoplasm]
   Genes: NBO_423g0006-t26_1-p1 or NBO_508g0012-t26_1-p1 or NBO_508g0013-t26_1-p1 or NBO_63g0008-t26_1-p1

24. Phosphatidylserine transport via ABC system (n-C14:1, periplasm)
   ATP [cytoplasm] + H2O [cytoplasm] + Phosphatidylserine (ditetradec-7-enoyl, n-C14:1) [cytoplasm] -> ADP [cytoplasm] + H+ [cytoplasm] + Phosphate [cytoplasm] + Phosphatidylserine (ditetradec-7-enoyl, n-C14:1) [extracellular]
   Genes: NBO_508g0013-t26_1-p1

25. Phosphatidylserine transport via ABC system (n-C16:1, periplasm)
   ATP [cytoplasm] + H2O [cytoplasm] + Phosphatidylserine (dihexadec-9-enoyl, n-C16:1) [cytoplasm] -> ADP [cytoplasm] + H+ [cytoplasm] + Phosphate [cytoplasm] + Phosphatidylserine (dihexadec-9-enoyl, n-C16:1) [extracellular]
   Genes: NBO_508g0013-t26_1-p1

26. Phosphatidylethanolamine transport via ABC system (n-C16:0, periplasm)
   ATP [cytoplasm] + H2O [cytoplasm] + Phosphatidylethanolamine (dihexadecanoyl, n-C16:0) [cytoplasm] -> ADP [cytoplasm] + H+ [cytoplasm] + Phosphatidylethanolamine (dihexadecanoyl, n-C16:0) [extracellular] + Phosphate [cytoplasm]
   Genes: NBO_423g0006-t26_1-p1 or NBO_508g0012-t26_1-p1 or NBO_508g0013-t26_1-p1 or NBO_63g0008-t26_1-p1

27. Chromate transport via ABC system (periplasm)
   ATP [cytoplasm] + Chromate [extracellular] + H2O [cytoplasm] -> ADP [cytoplasm] + Chromate [cytoplasm] + H+ [cytoplasm] + Phosphate [cytoplasm]
   Genes: NBO_77g0002-t26_1-p1

28. Phosphatidylethanolamine transport via ABC system (n-C16:1, periplasm)
   ATP [cytoplasm] + H2O [cytoplasm] + Phosphatidylethanolamine (dihexadec-9enoyl, n-C16:1) [cytoplasm] -> ADP [cytoplasm] + H+ [cytoplasm] + Phosphatidylethanolamine (dihexadec-9enoyl, n-C16:1) [extracellular] + Phosphate [cytoplasm]
   Genes: NBO_423g0006-t26_1-p1 or NBO_508g0012-t26_1-p1 or NBO_508g0013-t26_1-p1 or NBO_63g0008-t26_1-p1

29. Phosphatidylglycerol transport via ABC system (n-C12:0, periplasm)
   ATP [cytoplasm] + H2O [cytoplasm] + Phosphatidylglycerol (didodecanoyl, n-C12:0) [cytoplasm] -> ADP [cytoplasm] + H+ [cytoplasm] + Phosphatidylglycerol (didodecanoyl, n-C12:0) [extracellular] + Phosphate [cytoplasm]
   Genes: NBO_423g0006-t26_1-p1 or NBO_508g0012-t26_1-p1 or NBO_508g0013-t26_1-p1 or NBO_63g0008-t26_1-p1

30. Phosphatidylglycerol transport via ABC system (n-C14:0, periplasm)
   ATP [cytoplasm] + H2O [cytoplasm] + Phosphatidylglycerol (ditetradecanoyl, n-C14:0) [cytoplasm] -> ADP [cytoplasm] + H+ [cytoplasm] + Phosphatidylglycerol (ditetradecanoyl, n-C14:0) [extracellular] + Phosphate [cytoplasm]
   Genes: NBO_423g0006-t26_1-p1 or NBO_508g0012-t26_1-p1 or NBO_508g0013-t26_1-p1 or NBO_63g0008-t26_1-p1

31. Phosphatidylglycerol transport via ABC system (n-C18:1, periplasm)
   ATP [cytoplasm] + H2O [cytoplasm] + Phosphatidylglycerol (dioctadec-11-enoyl, n-C18:1) [cytoplasm] -> ADP [cytoplasm] + H+ [cytoplasm] + Phosphatidylglycerol (dioctadec-11-enoyl, n-C18:1) [extracellular] + Phosphate [cytoplasm]
   Genes: NBO_423g0006-t26_1-p1 or NBO_508g0012-t26_1-p1 or NBO_508g0013-t26_1-p1 or NBO_63g0008-t26_1-p1

32. Sulfoacetate transport via ABC system (periplasm)
   ATP [cytoplasm] + H2O [cytoplasm] + Sulfoacetate [extracellular] -> ADP [cytoplasm] + H+ [cytoplasm] + Phosphate [cytoplasm] + Sulfoacetate [cytoplasm]
   Genes: NBO_229g0003-t26_1-p1

33. Phosphatidylglycerophosphate transport via ABC system (n-C16:1, periplasm)
   ATP [cytoplasm] + H2O [cytoplasm] + Phosphatidylglycerophosphate (dihexadec-9-enoyl, n-C16:1) [cytoplasm] -> ADP [cytoplasm] + H+ [cytoplasm] + Phosphatidylglycerophosphate (dihexadec-9-enoyl, n-C16:1) [extracellular] + Phosphate [cytoplasm]
   Genes: NBO_423g0006-t26_1-p1 or NBO_508g0012-t26_1-p1 or NBO_508g0013-t26_1-p1 or NBO_63g0008-t26_1-p1

34. Phosphatidylglycerophosphate transport via ABC system (n-C18:0, periplasm)
   ATP [cytoplasm] + H2O [cytoplasm] + Phosphatidylglycerophosphate (dioctadecanoyl, n-C18:0) [cytoplasm] -> ADP [cytoplasm] + H+ [cytoplasm] + Phosphatidylglycerophosphate (dioctadecanoyl, n-C18:0) [extracellular] + Phosphate [cytoplasm]
   Genes: NBO_423g0006-t26_1-p1 or NBO_508g0012-t26_1-p1 or NBO_508g0013-t26_1-p1 or NBO_63g0008-t26_1-p1

35. Butanesulfonate transport via ABC system (periplasm)
   ATP [cytoplasm] + Butanesulfonate [extracellular] + H2O [cytoplasm] -> ADP [cytoplasm] + Butanesulfonate [cytoplasm] + H+ [cytoplasm] + Phosphate [cytoplasm]
   Genes: NBO_229g0003-t26_1-p1

36. D-alanyl-D-alanine (DalaDala) transport via ABC system (periplasm)
   D-Alanyl-D-alanine [extracellular] + ATP [cytoplasm] + H2O [cytoplasm] -> ADP [cytoplasm] + D-Alanyl-D-alanine [cytoplasm] + H+ [cytoplasm] + Phosphate [cytoplasm]
   Genes: (NBO_229g0003-t26_1-p1 and NBO_361g0005-t26_1-p1) or NBO_229g0003-t26_1-p1 or NBO_361g0005-t26_1-p1

37. Phosphatidylserine transport via ABC system (n-C14:0, periplasm)
   ATP [cytoplasm] + H2O [cytoplasm] + Phosphatidylserine (ditetradecanoyl, n-C14:0) [cytoplasm] -> ADP [cytoplasm] + H+ [cytoplasm] + Phosphate [cytoplasm] + Phosphatidylserine (ditetradecanoyl, n-C14:0) [extracellular]
   Genes: NBO_508g0013-t26_1-p1

38. Phosphatidylserine transport via ABC system (n-C18:0, periplasm)
   ATP [cytoplasm] + H2O [cytoplasm] + Phosphatidylserine (dioctadecanoyl, n-C18:0) [cytoplasm] -> ADP [cytoplasm] + H+ [cytoplasm] + Phosphate [cytoplasm] + Phosphatidylserine (dioctadecanoyl, n-C18:0) [extracellular]
   Genes: NBO_508g0013-t26_1-p1

39. L-Prolinylglycine (Pro-Gly) transport via ABC system (periplasm)
   ATP [cytoplasm] + H2O [cytoplasm] + L-Prolinylglycine [extracellular] -> ADP [cytoplasm] + H+ [cytoplasm] + Phosphate [cytoplasm] + L-Prolinylglycine [cytoplasm]
   Genes: (NBO_229g0003-t26_1-p1 and NBO_361g0005-t26_1-p1) or NBO_229g0003-t26_1-p1 or NBO_361g0005-t26_1-p1

40. Sulfite transport via ABC system (periplasm)
   ATP [cytoplasm] + H2O [cytoplasm] + Sulfite [extracellular] -> ADP [cytoplasm] + H+ [cytoplasm] + Phosphate [cytoplasm] + Sulfite [cytoplasm]
   Genes: NBO_77g0002-t26_1-p1

41. Ethanesulfonate transport via ABC system (periplasm)
   ATP [cytoplasm] + Ethanesulfonate [extracellular] + H2O [cytoplasm] -> ADP [cytoplasm] + Ethanesulfonate [cytoplasm] + H+ [cytoplasm] + Phosphate [cytoplasm]
   Genes: NBO_229g0003-t26_1-p1

42. Isethionate transport via ABC system (periplasm)
   ATP [cytoplasm] + H2O [cytoplasm] + Isethionic acid [extracellular] -> ADP [cytoplasm] + H+ [cytoplasm] + Isethionic acid [cytoplasm] + Phosphate [cytoplasm]
   Genes: NBO_229g0003-t26_1-p1

43. Phosphatidylserine transport via ABC system (n-C12:0, periplasm)
   ATP [cytoplasm] + H2O [cytoplasm] + Phosphatidylserine (didodecanoyl, n-C12:0) [cytoplasm] -> ADP [cytoplasm] + H+ [cytoplasm] + Phosphate [cytoplasm] + Phosphatidylserine (didodecanoyl, n-C12:0) [extracellular]
   Genes: NBO_508g0013-t26_1-p1

44. Phosphatidylserine transport via ABC system (n-C16:0, periplasm)
   ATP [cytoplasm] + H2O [cytoplasm] + Phosphatidylserine (dihexadecanoyl, n-C16:0) [cytoplasm] -> ADP [cytoplasm] + H+ [cytoplasm] + Phosphate [cytoplasm] + Phosphatidylserine (dihexadecanoyl, n-C16:0) [extracellular]
   Genes: NBO_508g0013-t26_1-p1

45. Phosphatidate transport via ABC system (n-C14:0, periplasm)
   ATP [cytoplasm] + H2O [cytoplasm] + 1,2-ditetradecanoyl-sn-glycerol 3-phosphate [cytoplasm] -> ADP [cytoplasm] + H+ [cytoplasm] + 1,2-ditetradecanoyl-sn-glycerol 3-phosphate [extracellular] + Phosphate [cytoplasm]
   Genes: NBO_423g0006-t26_1-p1 or NBO_508g0012-t26_1-p1 or NBO_508g0013-t26_1-p1 or NBO_63g0008-t26_1-p1

46. Phosphatidate transport via ABC system (n-C16:0, periplasm)
   ATP [cytoplasm] + H2O [cytoplasm] + 1,2-dihexadecanoyl-sn-glycerol 3-phosphate [cytoplasm] -> ADP [cytoplasm] + H+ [cytoplasm] + 1,2-dihexadecanoyl-sn-glycerol 3-phosphate [extracellular] + Phosphate [cytoplasm]
   Genes: NBO_423g0006-t26_1-p1 or NBO_508g0012-t26_1-p1 or NBO_508g0013-t26_1-p1 or NBO_63g0008-t26_1-p1

Subsystem: Transport, Inner Membrane